One subsystem of L_lactis_NZ9000 (DriesClose/Validation-PaRMMoSaHN), a genome-scale metabolic model of an organism or community that the file does not name: 8 reactions and 2 genes.

reaction | equation | compartment | EC | gene rule | PMID
3alpha-Hydroxy-5beta-cholanate:NAD+ oxidoreductase | NAD + Lithocholate <=> H+ + NADH + 3-Oxo-5beta-cholanate | cytosol | 1.1.1.52 | KDHFCO_08510 | -
3beta-hydroxycholanate 3-dehydrogenase (NAD+) forming isoLCA | NAD + Isolithocholate <=> H+ + NADH + 3-Oxo-5beta-cholanate | cytosol | 1.1.1.357 | KDHFCO_09150 | -
3,7,12-trioxo-5beta-cholanate dehydrogenase | NAD + Cholate <=> H+ + NADH + (5beta,7alpha,12alpha)-7,12-dihydroxy-3-oxocholan-24-oate | cytosol | 1.1.1.52 | KDHFCO_08510 | -
3beta-hydroxysteroid dehydrogenase | H+ + NADH + (5beta,7alpha,12alpha)-7,12-dihydroxy-3-oxocholan-24-oate <=> NAD + (3beta,5beta,7alpha,12alpha)-3,7,12-trihydroxycholan-24-oate | cytosol | 1.1.1.391 | KDHFCO_09150 | -
3beta-hydroxycholanate 3-dehydrogenase (NAD+) forming isoDCA | NAD + 3beta,12alpha-dihydroxy-5beta-cholan-24-oate <=> H+ + NADH + (5beta,12alpha)-12-hydroxy-3-oxocholan-24-oate | cytosol | 1.1.1.357 | KDHFCO_09150 | -
3alpha-hydroxycholanate dehydrogenase (NAD+) utilizing DCA | NAD + Deoxycholate <=> H+ + NADH + (5beta,12alpha)-12-hydroxy-3-oxocholan-24-oate | cytosol | - | KDHFCO_08510 | -
3-alpha hydroxysteroid dehydrogenase, NAD+ dependent | NAD [cytosol] + Cholate [extracellular space] <=> H+ [cytosol] + NADH [cytosol] + (5beta,7alpha,12alpha)-7,12-dihydroxy-3-oxocholan-24-oate [extracellular space] | several | 1.1.1.52 | KDHFCO_08510 | -
3-beta hydroxysteroid dehydrogenase, NAD+ dependent | H+ [cytosol] + NADH [cytosol] + (5beta,7alpha,12alpha)-7,12-dihydroxy-3-oxocholan-24-oate [extracellular space] <=> NAD [cytosol] + (3beta,5beta,7alpha,12alpha)-3,7,12-trihydroxycholan-24-oate [extracellular space] | several | 1.1.1.391 | KDHFCO_09150 | -

Subsystem: iso-bile acids biosynthesis I